CL_bin_1_pep (JianfengLiu1/Biohydrogen_GEMs_iMeta): Arginine and proline metabolism
Organism: an organism or community that the file does not name
23 reactions and 13 genes.
The model file names no subsystems; reactions are grouped by the subsystem or pathway that their identifiers have in BiGG, VMH, KEGG or MetaCyc, so a group may be only a fragment of its pathway.

reaction | equation | compartment | EC | gene rule | PMID
ACODA: Acetylornithine deacetylase | N2-Acetyl-L-ornithine + H2O => Acetate + Ornithine | cytosol | 3.5.1.14, 3.5.1.16 | CL_bin_1_GM000541 or CL_bin_1_GM000669 | -
ORNTA: Ornithine transaminase | 2-Oxoglutarate + Ornithine <=> L-Glutamate 5-semialdehyde + L-Glutamate | cytosol | 2.6.1.13 | CL_bin_1_GM001284 or CL_bin_1_GM002061 | -
G5SADs: L-glutamate 5-semialdehyde dehydratase (spontaneous) | L-Glutamate 5-semialdehyde => 1-Pyrroline-5-carboxylate + H2O + H+ | cytosol | - | none (spontaneous) | -
P5CD: 1-pyrroline-5-carboxylate dehydrogenase | 1-Pyrroline-5-carboxylate + 2 H2O + NAD+ => L-Glutamate + H+ + NADH | cytosol | 1.2.1.88, 1.5.1.12 | CL_bin_1_GM000414 | -
ACGS: N-acetylglutamate synthase | Acetyl-CoA + L-Glutamate => N-Acetyl-L-glutamate + CoA + H+ | cytosol | 2.3.1.1 | - | -
ACGK: Acetylglutamate kinase | N-Acetyl-L-glutamate + ATP => N-Acetyl-L-glutamyl 5-phosphate + ADP | cytosol | 2.7.2.8 | CL_bin_1_GM000539 | -
AGPR: N-acetyl-g-glutamyl-phosphate reductase | N-Acetyl-L-glutamate 5-semialdehyde + NADP+ + Phosphate <=> N-Acetyl-L-glutamyl 5-phosphate + H+ + NADPH | cytosol | 1.2.1.38 | CL_bin_1_GM001332 | -
ACOTA: Acetylornithine transaminase | N2-Acetyl-L-ornithine + 2-Oxoglutarate <=> N-Acetyl-L-glutamate 5-semialdehyde + L-Glutamate | cytosol | 2.6.1.11 | CL_bin_1_GM001284 | -
GLU5K: Glutamate 5-kinase | ATP + L-Glutamate => ADP + L-Glutamate 5-phosphate | cytosol | 2.7.2.11 | CL_bin_1_GM000337 | -
G5SD: Glutamate-5-semialdehyde dehydrogenase | L-Glutamate 5-phosphate + H+ + NADPH => L-Glutamate 5-semialdehyde + NADP+ + Phosphate | cytosol | 1.2.1.41 | CL_bin_1_GM000404 | -
G5SD2: Glutamate 5 semialdehyde dehydrogenase | L-Glutamate 5-phosphate + H+ + NADH => L-Glutamate 5-semialdehyde + NAD+ + Phosphate | cytosol | 1.2.1.41 | CL_bin_1_GM000404 | -
P5CR: Pyrroline-5-carboxylate reductase | 1-Pyrroline-5-carboxylate + 2 H+ + NADPH => NADP+ + L-Proline | cytosol | 1.5.1.2 | CL_bin_1_GM001640 | -
PROD2: Proline dehydrogenase | FAD + L-Proline => 1-Pyrroline-5-carboxylate + FADH2 + H+ | cytosol | 1.5.-.-, 1.5.99.8 | CL_bin_1_GM000414 | -
P5CRx: Pyrroline-5-carboxylate reductase(nadh) | 1-Pyrroline-5-carboxylate + 2 H+ + NADH => NAD+ + L-Proline | cytosol | 1.5.1.2, 1.5.99.8 | CL_bin_1_GM001640 | -
AMPTASEPG: Aminopeptidase (pro-gly) | H2O + L-Prolinylglycine => Glycine + L-Proline | cytosol | - | CL_bin_1_GM000174 | -
CBPS: Carbamoyl-phosphate synthase (glutamine-hydrolysing) | 2 ATP + L-Glutamine + H2O + Bicarbonate => 2 ADP + Carbamoyl phosphate + L-Glutamate + 2 H+ + Phosphate | cytosol | 6.3.5.5 | CL_bin_1_GM001791 | -
SSALx: Succinate-semialdehyde dehydrogenase (NAD) | H2O + NAD+ + Succinic semialdehyde => 2 H+ + NADH + Succinate | cytosol | 1.2.1.16, 1.2.1.24 | - | -
ARGSL: Argininosuccinate lyase | N(omega)-(L-Arginino)succinate <=> L-Arginine + Fumarate | cytosol | 4.3.2.1 | - | -
EHGLAT: L erythro 4 Hydroxyglutamate2 oxoglutarate aminotransferase | 2-Oxoglutarate + L erythro 4 Hydroxyglutamate => 4 Hydroxy 2 oxoglutarate + L-Glutamate | cytosol | 2.6.1.23 | CL_bin_1_GM000375 | -
HPROa: L hydroxyproline reductase  NAD | L 1 Pyrroline 3 hydroxy 5 carboxylate + 2 H+ + NADH => Trans 4 Hydroxy L proline + NAD+ | cytosol | 1.5.1.12, 1.5.1.2 | CL_bin_1_GM001640 | -
HPROb: L hydroxyproline reductase  NADP | L 1 Pyrroline 3 hydroxy 5 carboxylate + 2 H+ + NADPH <=> Trans 4 Hydroxy L proline + NADP+ | cytosol | 1.5.1.12, 1.5.1.2 | CL_bin_1_GM001640 | -
HPROx: Trans-4-Hydroxy-L-proline:NAD+ 5-oxidoreductase Arginine and proline metabolism EC:1.5.1.2 | Trans 4 Hydroxy L proline + NAD+ <=> L 1 Pyrroline 3 hydroxy 5 carboxylate + 2 H+ + NADH | cytosol | 1.5.1.12, 1.5.1.2 | CL_bin_1_GM000414 or CL_bin_1_GM001640 | -
PHCD: L-1-pyrroline-3-hydroxy-5-carboxylate dehydrogenase | L 1 Pyrroline 3 hydroxy 5 carboxylate + 2 H2O + NAD+ => L erythro 4 Hydroxyglutamate + H+ + NADH | cytosol | 1.2.1.88, 1.5.1.12 | CL_bin_1_GM000414 | -

Genes: CL_bin_1_GM000539, CL_bin_1_GM000541, CL_bin_1_GM000669, CL_bin_1_GM001284, CL_bin_1_GM001332, CL_bin_1_GM000174, CL_bin_1_GM001791, CL_bin_1_GM000375, CL_bin_1_GM000404, CL_bin_1_GM000337, CL_bin_1_GM001640, CL_bin_1_GM000414, CL_bin_1_GM002061